2-Acyl-sn-glycero-3-phosphoglycerol (n-C12:0) metabolism (SMP0679173)

Organism: Bacteroides thetaiotaomicron
Category: Metabolite Pathway / Metabolic
Propagated by homology from SMP0653530

Description
The metabolism of 1-Acyl-sn-glycero-3-phosphoethanolamine compounds represents a tightly coordinated sequence of biosynthetic and degradative processes that connect lipid metabolism with central carbon pathways such as glycolysis. The pathway typically begins with the formation of glycerol 3-phosphate, generated through the NADPH-dependent reduction of dihydroxyacetone phosphate (DHAP) by glycerol-3-phosphate dehydrogenase, linking the lipid pathway to glycolytic intermediates. This glycerol 3-phosphate then serves as a foundational scaffold for phospholipid biosynthesis. In the first acylation step, glycerol-3-phosphate acyltransferase transfers an acyl group from a corresponding acyl-CoA (such as lauroyl-, myristoyl-, or palmitoyl-CoA) to the sn-1 position, producing a lysophosphatidic acid (LysoPA) species. A second acyl chain, typically unsaturated, is added at the sn-2 position by 1-acylglycerol-3-phosphate O-acyltransferase, forming a fully acylated phosphatidic acid (PA). This PA is then activated by CDP-diglyceride synthetase using cytidine triphosphate (CTP) to yield CDP-diacylglycerol (CDP-DG), a key intermediate in the biosynthesis of phospholipids. Through the action of phosphatidylserine synthase, L-serine is incorporated to form phosphatidylserine (PS), which is subsequently decarboxylated by phosphatidylserine decarboxylase to produce phosphatidylethanolamine (PE). This PE can then undergo N-acylation of its ethanolamine headgroup, catalyzed by phospholipase A1, which transfers an additional acyl group (often saturated) from an acyl-CoA to form 1-Acyl-sn-glycero-3-phosphoethanolamine (N-acyl-PE). At this point, the N-acyl-PE molecule may function as a membrane-associated signaling or structural lipid. However, it can also be routed back into central metabolism. Glycerophosphoryl diester phosphodiesterase hydrolyzes the compound to yield 1-acyl-sn-glycerol 3-phosphate, ethanolamine, and a proton. The liberated ethanolamine is further catabolized by ethanolamine ammonia-lyase, which converts it into acetaldehyde and ammonia. Acetaldehyde is then oxidized by acetaldehyde dehydrogenase in the presence of NAD⁺ and Coenzyme A to form acetyl-CoA, a core metabolic intermediate that feeds directly into the TCA cycle or glycolysis via the acetyl-CoA.